Pathway: RNA polymerase - Neisseria meningitidis WUE 2594 (serogroup A)
KEGG pathway nmw03020
Organism: Neisseria meningitidis WUE 2594 (serogroup A) (Prokaryotes > Bacteria > Betaproteobacteria > Neisseria)
The steps and any description are KEGG's general ones. This genome's genes are matched to them by orthology.
Class: Genetic Information Processing > Transcription

Genes:
  rpoB (NMAA_1850): DNA-directed RNA polymerase beta chain (RNAP beta subunit; transcriptase beta chain; RNA polymerase beta subunit) [K03043; EC 2.7.7.6]
  rpoC (NMAA_1849): DNA-directed RNA polymerase beta' chain (RNAP beta' subunit; transcriptase beta' chain; RNA polymerase beta' subunit) [K03046; EC 2.7.7.6]
  rpoA (NMAA_1812): DNA-directed RNA polymerase alpha chain (RNAP alpha subunit; transcriptase alpha chain; RNA polymerase alpha subunit) [K03040; EC 2.7.7.6]
  rpoZ (NMAA_1378): DNA-directed RNA polymerase omega chain (RNAP omega subunit; transcriptase omega chain; RNA polymerase omega subunit) [K03060; EC 2.7.7.6]
